Fatty acid elongation in Saccharomyces cerevisiae S288C
Subsystem of Results_151015_negative_control_0.25_iMM904_NADcorrected_1127_FTHFLm_g_m_n_c (tlawrence3/Tasmanian-Devil), a genome-scale metabolic model of Saccharomyces cerevisiae S288C. It holds 4 reactions and 4 genes.
The model file names no subsystems; reactions are grouped by the subsystem or pathway that their identifiers have in BiGG, VMH, KEGG or MetaCyc, so a group may be only a fragment of its pathway.

1. Fatty acyl CoA synthase  n C80CoA   lumped reaction, EC 2.3.1.86
   Acetyl_CoA + 3 Malonyl_CoA → 3 CO2 + 3 Coenzyme_A + Octanoyl CoA n C80CoA  (cytosol)
   Genes: ACB1 and ACC1 and (FAS1 and FAS2)

2. Fatty acyl CoA synthase  n C100CoA, EC 2.3.1.86
   Malonyl_CoA + Octanoyl CoA n C80CoA → CO2 + Coenzyme_A + Decanoyl CoA n C100CoA  (cytosol)
   Genes: ACB1 and ACC1 and (FAS1 and FAS2)

3. Fatty acyl CoA synthase  n C120CoA, EC 2.3.1.86
   Decanoyl CoA n C100CoA + Malonyl_CoA → CO2 + Coenzyme_A + Dodecanoyl CoA n C120CoA  (cytosol)
   Genes: ACB1 and ACC1 and (FAS1 and FAS2)

4. Fatty acyl CoA synthase  n C140CoA, EC 2.3.1.86
   Dodecanoyl CoA n C120CoA + Malonyl_CoA → CO2 + Coenzyme_A + Tetradecanoyl CoA n C140CoA  (cytosol)
   Genes: ACB1 and ACC1 and (FAS1 and FAS2)